One subsystem of AGORA2 Bacillus cereus H3081 97, a genome-scale metabolic model of Bacillus cereus H3081 97, version 2.01: 14 reactions and 8 genes.

1. Cobinamide adenyltransferase, EC 2.5.1.17
   ATP + Cobinamide + proton <-> Adenosyl cobinamide + triphosphate(5-)  (cytosol)
   MetaNetX MNXR81868

2. Adenosyl cobinamide kinase, EC 2.7.1.156
   Adenosyl cobinamide + ATP -> Adenosyl cobinamide phosphate + ADP + proton  (cytosol)
   MetaNetX MNXR81559

3. Adenosyl cobinamide phosphate guanyltransferase, EC 2.7.1.156
   Adenosyl cobinamide phosphate + GTP + proton -> Adenosine-GDP-cobinamide + Diphosphate  (cytosol)
   MetaNetX MNXR356

4. Adenosylcobalamin 5-phosphate synthase, EC 3.1.3.73
   Adenosine-GDP-cobinamide + N1-(alpha-D-ribosyl)-5,6-dimethylbenzimidazole -> Adenosylcobalamin + GMP + proton  (cytosol)
   MetaNetX MNXR81563

5. precorrin-5 C1-methyltransferase, EC 2.1.1.-
   S-Adenosyl-L-methionine + cobalt-precorrin 5 + Water -> Acetaldehyde + S-Adenosyl-L-homocysteine + cobalt-precorrin 6 + proton  (cytosol)
   Genes: BCH308197_RS21925 or WP_000428846.1
   MetaNetX MNXR68569

6. S adenosyl L methionine precorrin 1 C methyltransferase
   S-Adenosyl-L-methionine + Precorrin 1 <-> S-Adenosyl-L-homocysteine + dihydrosirohydrochlorin  (cytosol)
   Genes: BCH308197_RS21820 or BCH308197_RS08490
   MetaNetX MNXR6043

7. S adenosyl L methionine uroporphyrinogen III C methyltransferase
   S-Adenosyl-L-methionine + Uroporphyrinogen III <-> S-Adenosyl-L-homocysteine + proton + Precorrin 1  (cytosol)
   Genes: BCH308197_RS21820 or BCH308197_RS08490
   MetaNetX MNXR5475

8. sirohydrochlorin dehydrogenase (NAD), EC 1.3.1.76, 2.1.1.107
   dihydrosirohydrochlorin + Nicotinamide adenine dinucleotide -> proton + Nicotinamide adenine dinucleotide - reduced + sirohydrochlorin  (cytosol)
   MetaNetX MNXR69898

9. sirohydrochlorin ferrochelatase, EC 2.1.1.107, 1.3.1.76, 4.99.1.4
   Fe2+ + sirohydrochlorin -> 3 proton + Siroheme  (cytosol)
   MetaNetX MNXR69900

10. Precorrin-5 C1-methyltransferase, step 1
   cobalt-precorrin 5 + Water -> Acetaldehyde + Cobalt-precorrin-5b + proton  (cytosol)
   Genes: BCH308197_RS01145 or WP_000276284.1
   MetaNetX MNXR80323

11. precorrin-8X methylmutase, EC 5.4.1.2
   cobalt-precorrin 8 <-> Cobyrinate  (cytosol)
   Genes: WP_001993371.1
   MetaNetX MNXR82041

12. Oxygen Independent coproporphyrinogen-III oxidase, EC 1.3.99.22
   2 S-Adenosyl-L-methionine + Coproporphyrinogen III -> 2 Carbon dioxide + 2 5-Deoxyadenosine + 2 L-methionine + Protoporphyrinogen IX  (cytosol)
   Genes: BCH308197_RS11485
   MetaNetX MNXR1273

13. precorrin-8X methylmutase, EC 5.4.1.2
   proton + Precorrin 8 -> Hydrogenobyrinate  (cytosol)
   Genes: WP_001993371.1
   MetaNetX MNXR83577

14. alpha-ribazole 5-phosphate phosphatase, EC 3.1.3.-
   N1-(5-Phospho-alpha-D-ribosyl)-5,6-dimethylbenzimidazole + Water -> hydrogenphosphate + N1-(alpha-D-ribosyl)-5,6-dimethylbenzimidazole  (cytosol)
   MetaNetX MNXR4671

Subsystem: Vitamin B12 metabolism